dTDP-6-deoxy-alpha-D-allose biosynthesis in an organism or community that the file does not name
Subsystem of metaCycRxns (SysBioChalmers/RAVEN), a genome-scale metabolic model of an organism or community that the file does not name. It holds 4 reactions.

1. dTTP:alpha-D-glucose-1-phosphate thymidylyltransferase, EC 2.7.7.24
   Glucose-1-phosphate + H+ + TTP -> dTDPglucose + PPi

2. dTDPglucose 4,6-hydro-lyase, EC 4.2.1.46
   dTDPglucose -> dTDP-4-oxo-6-deoxy-D-glucose + H2O

3. rxn04299, EC 5.1.3.27
   dTDP-4-oxo-6-deoxy-D-glucose -> dTDP-4-oxo-6-deoxy-D-allose

4. RXN-15048, EC 1.1.1.364
   dTDP-4-oxo-6-deoxy-D-allose + NADH-P-OR-NOP + H+ -> dTDP-6-deoxy-D-allose + NAD(P)+
   Evidence: PMID 17053005